Amino sugar and nucleotide sugar metabolism in Lacticaseibacillus rhamnosus
Subsystem of Lactobacillus rhamnosus strain 906_LRHA (Tjmoutinho/Lactobacillus), a genome-scale metabolic model of Lacticaseibacillus rhamnosus. It holds 15 reactions and 17 genes.
The model file names no subsystems; reactions are grouped by the subsystem or pathway that their identifiers have in BiGG, VMH, KEGG or MetaCyc, so a group may be only a fragment of its pathway.

1. ATP:L-arabinose 1-phosphotransferase, EC 2.7.1.46
   ATP + L-Arabinose <-> ADP + H+ + beta-L-Arabinose 1-phosphate  (cytosol)
   Genes: 47715__SBML_DOTrSBML_DOT__peg_._2739

2. CDP-3,6-dideoxy-D-glucose 2-epimerase, EC 5.1.3.10
   CDPparatose <-> CDPtyvelose  (cytosol)
   Genes: 47715__SBML_DOTrSBML_DOT__peg_._1359

3. N-Acetyl-D-glucosamine 1-phosphate 1,6-phosphomutase, EC 5.4.2.3
   N-Acetyl-D-glucosamine 6-phosphate <-> N-Acetyl-D-glucosamine1-phosphate  (cytosol)
   Genes: 47715__SBML_DOTrSBML_DOT__peg_._1403 or 47715__SBML_DOTrSBML_DOT__peg_._2891

4. UTP:N-acetyl-alpha-D-glucosamine-1-phosphate uridylyltransferase, EC 2.7.7.23
   UTP + N-Acetyl-D-glucosamine1-phosphate <-> PPi + UDP-N-acetylglucosamine  (cytosol)
   Genes: (47715__SBML_DOTrSBML_DOT__peg_._2325 and 47715__SBML_DOTrSBML_DOT__peg_._2325) or 47715__SBML_DOTrSBML_DOT__peg_._1331

5. UDP-N-acetyl-D-glucosamine 2-epimerase, EC 3.2.1.183, 5.1.3.14
   H2O + UDP-N-acetylglucosamine -> UDP + N-Acetyl-D-mannosamine  (cytosol)
   Genes: 47715__SBML_DOTrSBML_DOT__peg_._1359

6. UDP-N-acetyl-D-glucosamine 4-epimerase, EC 5.1.3.2, 5.1.3.7
   UDP-N-acetylglucosamine <-> UDP-N-acetyl-D-galactosamine  (cytosol)
   Genes: 47715__SBML_DOTrSBML_DOT__peg_._1354 or 47715__SBML_DOTrSBML_DOT__peg_._921

7. UDP-N-acetyl-D-glucosamine 2-epimerase, EC 5.1.3.14
   UDP-N-acetylglucosamine <-> UDP-N-acetyl-D-mannosamine  (cytosol)
   Genes: 47715__SBML_DOTrSBML_DOT__peg_._1359

8. Phosphoenolpyruvate:UDP-N-acetyl-D-glucosamine 1-carboxyvinyl-transferase, EC 2.5.1.7
   UDP-N-acetylglucosamine + Phosphoenolpyruvate <-> Phosphate + UDP-N-acetylglucosamine enolpyruvate  (cytosol)
   Genes: 47715__SBML_DOTrSBML_DOT__peg_._1936

9. UDP-N-acetylmuramate:NADP+ oxidoreductase, EC 1.1.1.158, 1.3.1.98
   NADP + UDP-MurNAc <-> NADPH + H+ + UDP-N-acetylglucosamine enolpyruvate  (cytosol)
   Genes: 47715__SBML_DOTrSBML_DOT__peg_._750

10. N-Acetyl-D-glucosamine-6-phosphate amidohydrolase, EC 3.5.1.25
   H2O + N-Acetyl-D-glucosamine 6-phosphate <-> Acetate + D-Glucosamine phosphate  (cytosol)
   Genes: 47715__SBML_DOTrSBML_DOT__peg_._282 or 47715__SBML_DOTrSBML_DOT__peg_._2871

11. D-glucosamine-6-phosphate aminohydrolase (ketol isomerizing), EC 3.5.99.6
   H2O + D-Glucosamine phosphate -> NH3 + D-fructose-6-phosphate  (cytosol)
   Genes: 47715__SBML_DOTrSBML_DOT__peg_._1639

12. D-Glucosamine 1-phosphate 1,6-phosphomutase, EC 5.4.2.10
   D-Glucosamine1-phosphate <-> D-Glucosamine phosphate  (cytosol)
   Genes: 47715__SBML_DOTrSBML_DOT__peg_._734 or 47715__SBML_DOTrSBML_DOT__peg_._893

13. UDP-glucose 4,6-hydro-lyase (UDP-4-dehydro-6-deoxy-D-glucose-forming), EC 4.2.1.76
   UDP-glucose <-> H2O + UDP-4-oxo-6-deoxy-D-glucose  (cytosol)
   Genes: 47715__SBML_DOTrSBML_DOT__peg_._579

14. Acetyl-CoA:D-glucosamine-1-phosphate N-acetyltransferase, EC 2.3.1.157
   Acetyl-CoA + D-Glucosamine1-phosphate -> CoA + H+ + N-Acetyl-D-glucosamine1-phosphate  (cytosol)
   Genes: 47715__SBML_DOTrSBML_DOT__peg_._2325 and 47715__SBML_DOTrSBML_DOT__peg_._2325

15. ATP:D-galacturonate 1-phosphotransferase, EC 2.7.1.44
   ATP + D-Galacturonate <-> ADP + H+ + D-Galacturonate 1-phosphate  (cytosol)
   Genes: 47715__SBML_DOTrSBML_DOT__peg_._1084

Genes: 47715__SBML_DOTrSBML_DOT__peg_._2739, 47715__SBML_DOTrSBML_DOT__peg_._1359, 47715__SBML_DOTrSBML_DOT__peg_._1354, 47715__SBML_DOTrSBML_DOT__peg_._921, 47715__SBML_DOTrSBML_DOT__peg_._1403, 47715__SBML_DOTrSBML_DOT__peg_._2891, 47715__SBML_DOTrSBML_DOT__peg_._282, 47715__SBML_DOTrSBML_DOT__peg_._2871, 47715__SBML_DOTrSBML_DOT__peg_._1639, 47715__SBML_DOTrSBML_DOT__peg_._579, 47715__SBML_DOTrSBML_DOT__peg_._750, 47715__SBML_DOTrSBML_DOT__peg_._1936, 47715__SBML_DOTrSBML_DOT__peg_._2325, 47715__SBML_DOTrSBML_DOT__peg_._1084, 47715__SBML_DOTrSBML_DOT__peg_._734, 47715__SBML_DOTrSBML_DOT__peg_._893, 47715__SBML_DOTrSBML_DOT__peg_._1331